One subsystem of YL31 (AGStecher/OMM12-Resource), a genome-scale metabolic model of Flavonifractor plautii: 4 reactions and 1 gene.

- NAD + Isocitrate -> CO2 + NADH + 2-Oxoglutarate in the cytosol. Isocitrate:NAD+ oxidoreductase (decarboxylating) (EC 1.1.1.87, 1.1.1.286), encoded by QQR05960_1.
- NAD + Homoisocitrate -> CO2 + NADH + 2-Oxoadipate in the cytosol. (1R,2S)-1-hydroxybutane-1,2,4-tricarboxylate:NAD+ oxidoreductase (decarboxylating) (EC 1.1.1.87, 1.1.1.286), encoded by QQR05960_1.
- NAD + D-threo-Isocitric acid -> CO2 + NADH + 2-Oxoglutarate in the cytosol. Isocitrate:NAD+ oxidoreductase (decarboxylating) (EC 1.1.1.87, 1.1.1.286), encoded by QQR05960_1.
- NAD + D-erythro-Isocitric acid -> CO2 + NADH + 2-Oxoglutarate in the cytosol. Isocitrate:NAD+ oxidoreductase (decarboxylating) (EC 1.1.1.87, 1.1.1.286), encoded by QQR05960_1.

Subsystem: coenzyme B biosynthesis